Cardiolipin Biosynthesis CL(i-13:0/i-24:0/i-13:0/i-19:0) (SMP0060640, PW061590)

Organism: Homo sapiens
Category: Disease

Summary
Cardiolipin (CL) is an important component of the inner mitochondrial membrane where it constitutes about 20% of the total lipid composition. It is essential for the optimal function of numerous enzymes that are involved in mitochondrial energy metabolism. (Wikipedia) Cardiolipin biosynthesis occurs mainly in the mitochondria, but there also exists an alternative synthesis route for CDP-diacylglycerol that takes place in the endoplasmic reticulum. This second route may supplement this pathway. All membrane-localized enzymes are coloured dark green in the image. First, dihydroxyacetone phosphate (or glycerone phosphate) from glycolysis is used by the cytosolic enzyme glycerol-3-phosphate dehydrogenase [NAD(+)] to synthesize sn-glycerol 3-phosphate. Second, the mitochondrial outer membrane enzyme glycerol-3-phosphate acyltransferase esterifies an acyl-group to the sn-1 position of sn-glycerol 3-phosphate to form 1-acyl-sn-glycerol 3-phosphate (lysophosphatidic acid or LPA). Third, the enzyme 1-acyl-sn-glycerol-3-phosphate acyltransferase converts LPA into phosphatidic acid (PA or 1,2-diacyl-sn-glycerol 3-phosphate) by esterifying an acyl-group to the sn-2 position of the glycerol backbone. PA is then transferred to the inner mitochondrial membrane to continue cardiolipin synthesis. Fourth, magnesium-dependent phosphatidate cytidylyltransferase catalyzes the conversion of PA into CDP-diacylglycerol. Fifth, CDP-diacylglycerol--glycerol-3-phosphate 3-phosphatidyltransferase synthesizes phosphatidylglycerophosphate (PGP). Sixth, phosphatidylglycerophosphatase and protein-tyrosine phosphatase dephosphorylates PGP to form phosphatidylglycerol (PG). Last, cardiolipin synthase catalyzes the synthesis of cardiolipin by transferring a phosphatidyl group from a second CDP-diacylglycerol to PG. It requires a divalent metal cation cofactor. Newly synthesized cardiolipins undergo remodeling, a process carried out by the enzyme tafazzin. A mutated tafazzin gene disrupts this post-synthetic remodeling and causes Barth syndrome (BTHS), an X-linked human disease (PMID: 16973164). BTHS patients seem to lack acyl specificity and consequently, many potential cardiolipin species can exist (PMID: 16226238).

Reactions
1. NADH + Dihydroxyacetone phosphate + Hydrogen Ion => NAD + Glycerol 3-phosphate; catalysed by Glycerol-3-phosphate dehydrogenase [NAD(+)], cytoplasmic (GPD1)
2. Isotridecanoyl-CoA + Glycerol 3-phosphate => Coenzyme A + LPA(i-13:0/0:0); catalysed by Glycerol-3-phosphate acyltransferase 1, mitochondrial (GPAM)
3. Isotetracosanoyl-CoA + LPA(i-13:0/0:0) => Coenzyme A + PA(i-13:0/i-24:0); catalysed by 1-acyl-sn-glycerol-3-phosphate acyltransferase epsilon (AGPAT5)
4. Cytidine triphosphate + PA(i-13:0/i-24:0) => CDP-DG(i-13:0/i-24:0) + Pyrophosphate; catalysed by Phosphatidate cytidylyltransferase 2 (CDS2); EC 2.7.7.41
5. CDP-DG(i-13:0/i-24:0) + Glycerol 3-phosphate => Cytidine monophosphate + PGP(i-13:0/i-24:0); catalysed by CDP-diacylglycerol--glycerol-3-phosphate 3-phosphatidyltransferase, mitochondrial (PGS1); EC 2.7.8.5
6. Water + PGP(i-13:0/i-24:0) => PG(i-13:0/i-24:0) + Phosphate; catalysed by Phosphatidylglycerophosphatase and protein-tyrosine phosphatase 1 (PTPMT1)
7. PG(i-13:0/i-24:0) + CDP-DG(i-13:0/i-19:0) => Cytidine monophosphate + CL(i-13:0/i-24:0/i-13:0/i-19:0); catalysed by Cardiolipin synthase (CRLS1)

Linked pathways
Glycolysis via Dihydroxyacetone phosphate

Proteins
Phosphatidate cytidylyltransferase 2 (CDS2, O95674); Cardiolipin synthase (CRLS1, Q9UJA2); CDP-diacylglycerol--glycerol-3-phosphate 3-phosphatidyltransferase, mitochondrial (PGS1, Q32NB8); Glycerol-3-phosphate acyltransferase 1, mitochondrial (GPAM, Q9HCL2); Glycerol-3-phosphate dehydrogenase [NAD(+)], cytoplasmic (GPD1, P21695); Phosphatidylglycerophosphatase and protein-tyrosine phosphatase 1 (PTPMT1, Q8WUK0); 1-acyl-sn-glycerol-3-phosphate acyltransferase epsilon (AGPAT5, Q9NUQ2)

Metabolites
CDP-DG(i-13:0/i-19:0); CDP-DG(i-13:0/i-24:0); CL(i-13:0/i-24:0/i-13:0/i-19:0); Coenzyme A; Cytidine monophosphate; Cytidine triphosphate; Dihydroxyacetone phosphate; Glycerol 3-phosphate; Hydrogen Ion; Isotetracosanoyl-CoA; Isotridecanoyl-CoA; LPA(i-13:0/0:0); NAD; NADH; PA(i-13:0/i-24:0); PG(i-13:0/i-24:0); PGP(i-13:0/i-24:0); Phosphate; Pyrophosphate; Water

References
PMID 16678169, PMID 21173190, PMID 22409430, PMID 18238778, PMID 16460752, PMID 24549054, PMID 7772607, PMID 14702039, PMID 17974005